Organism: Mus musculus
Category: Metabolic
Propagated by homology from PW019917

Summary
A triglyceride (TG, triacylglycerol, TAG, or triacylglyceride) is an ester derived from glycerol and three fatty acids. Triglycerides are the main constituents of body fat in humans and other animals, as well as vegetable fat. They are also present in the blood to enable the bidirectional transference of adipose fat and blood glucose from the liver, and are a major component of human skin oils. (Wikipedia) De novo biosynthesis of triglycerides is also known as the phosphatidic acid pathway, and it is mainly associated with the liver and adipose tissue. All membrane-localized enzymes are coloured dark green in the image. First, dihydroxyacetone phosphate (or glycerone phosphate) from glycolysis is used by the cytosolic enzyme glycerol-3-phosphate dehydrogenase [NAD(+)] to synthesize sn-glycerol 3-phosphate. Second, the mitochondrial outer membrane enzyme glycerol-3-phosphate acyltransferase esterifies an acyl-group to the sn-1 position of sn-glycerol 3-phosphate to form 1-acyl-sn-glycerol 3-phosphate (lysophosphatidic acid or LPA). The next three steps are localized to the endoplasmic reticulum membrane. The enzyme 1-acyl-sn-glycerol-3-phosphate acyltransferase converts LPA into phosphatidic acid (1,2-diacyl-sn-glycerol 3-phosphate) by esterifying an acyl-group to the sn-2 position of the glycerol backbone. Next, magnesium-dependent phosphatidate phosphatase catalyzes the conversion of phosphatidic acid into diacylglycerol. Last, the enzyme diacylglycerol O-acyltransferase synthesizes triacylglycerol from diacylglycerol and a fatty acyl-CoA.

Proteins
Glycerol-3-phosphate dehydrogenase [NAD(+)], cytoplasmic (Gpd1, P13707)

Metabolites
Clupanodonoyl-CoA; Coenzyme A; DG(20:0/14:1(9Z)/0:0); Dihydroxyacetone phosphate; Eicosanoyl-CoA; Glycerol 3-phosphate; Hydrogen Ion; LysoPA(20:0/0:0); Myristoleoyl-CoA; NAD; NADH; PA(20:0/14:1(9Z)); Phosphate; TG(20:0/14:1(9Z)/22:5(7Z,10Z,13Z,16Z,19Z)); Water

Reactions among these elements
1. Dihydroxyacetone phosphate + NADH => Glycerol 3-phosphate + NAD; catalysed by Glycerol-3-phosphate dehydrogenase [NAD(+)], cytoplasmic (Gpd1)
2. Eicosanoyl-CoA + Glycerol 3-phosphate => Coenzyme A + LysoPA(20:0/0:0); catalysed by Glycerol-3-phosphate acyltransferase (Gpam)
3. LysoPA(20:0/0:0) + Myristoleoyl-CoA => Coenzyme A + PA(20:0/14:1(9Z)); catalysed by 1-Acyl-sn-glycerol-3-phosphate acyltransferase
4. PA(20:0/14:1(9Z)) + Water => DG(20:0/14:1(9Z)/0:0) + Phosphate; catalysed by Phosphatidate phosphatase
5. DG(20:0/14:1(9Z)/0:0) + Clupanodonoyl-CoA => TG(20:0/14:1(9Z)/22:5(7Z,10Z,13Z,16Z,19Z)) + Coenzyme A; catalysed by Diacylglycerol O-acyltransferase

Pathway: De Novo Triacylglycerol Biosynthesis TG(20:0/14:1(9Z)/22:5(7Z,10Z,13Z,16Z,19Z)) (PW135203)